One subsystem of AGORA2 Escherichia coli KTE204, a genome-scale metabolic model of Escherichia coli KTE204, version 2.01: 12 reactions and 24 genes.

1. D-Glutamate hydro-lyase (cyclizing)
   D-Glutamate <-> 5-Oxo-D-proline + H2O  (cytosol)
   Genes: A15I_RS12005

2. glutamate racemase, EC 5.1.1.3
   D-Glutamate <-> L-glutamate  (cytosol)
   Genes: 1181750.3.4363.peg

3. 4-aminobutyrate transaminase, EC 2.6.1.19
   4-Aminobutanoate + 2-Oxoglutarate <-> L-glutamate + Succinic semialdehyde  (cytosol)
   Genes: A15I_RS11740 or A15I_RS17750

4. L-Alanine Transaminase, EC 2.6.1.2
   2-Oxoglutarate + L-alanine <-> L-glutamate + Pyruvate  (cytosol)
   Genes: 1181750.3.2226.peg

5. ATP:L-glutamate 1-phosphotransferase
   ATP + L-glutamate + H+ <-> ADP + L-Glutamyl 1-phosphate  (cytosol)
   Genes: A15I_RS10370 or WP_000111269.1

6. Glutamine Synthetase, EC 6.3.1.2
   ATP + L-glutamate + Ammonium -> ADP + L-glutamine + H+ + phosphate  (cytosol)
   Genes: 1181750.3.4215_18.peg

7. glutaminase, EC 1.4.1.13, 1.4.7.1, 3.5.1.2, 3.5.1.38, 4.3.3.6, 6.3.4.2, 6.3.5.2, 6.3.5.4, 6.3.5.5
   L-glutamine + H2O -> L-glutamate + Ammonium  (cytosol)
   Genes: 1181750.3.1516.peg or 1181750.3.328.peg

8. Glutamate Decarboxylase, EC 4.1.1.15
   L-glutamate + H+ -> 4-Aminobutanoate + CO2  (cytosol)
   Genes: (A15I_RS17085 or WP_000358933.1 or A15I_RS05845) or (WP_001295380.1 or WP_000978649.1)

9. L-Glutamate:NADP+ oxidoreductase (transaminating), EC 1.4.1.13
   2 L-glutamate + NADP+ <-> 2-Oxoglutarate + L-glutamine + H+ + NADPH  (cytosol)
   Genes: (A15I_RS07395 or A15I_RS11945) and A15I_RS07400

10. glutamate synthase (NADH2), EC 1.4.1.13
   2-Oxoglutarate + L-glutamine + H+ + NADH -> 2 L-glutamate + NAD+  (cytosol)
   Genes: 1181750.3.2380_2.peg or 1181750.3.2535_2.peg or 1181750.3.2820_2.peg or 1181750.3.3528_1.peg or 1181750.3.3529_2.peg

11. 1-pyrroline-5-carboxylate dehydrogenase, EC 1.5.1.12
   1-Pyrroline-5-carboxylate + 2 H2O + NAD+ -> L-glutamate + H+ + NADH  (cytosol)
   Genes: A15I_RS19670

12. 1-pyrroline-5-carboxylate dehydrogenase, EC 1.5.1.12
   L-Glutamate 5-semialdehyde + H2O + NAD+ -> L-glutamate + 2 H+ + NADH  (cytosol)
   Genes: A15I_RS19670

Subsystem: Glutamate metabolism